One subsystem of KBase model GCF_000468615.2, a genome-scale metabolic model of Cellulophaga baltica 18: 15 reactions and 13 genes.
The model file names no subsystems; reactions are grouped by the subsystem or pathway that their identifiers have in BiGG, VMH, KEGG or MetaCyc, so a group may be only a fragment of its pathway.

- 2-Oxoglutarate + L-histidinol-phosphate ⇌ L-Glutamate + imidazole acetol-phosphate in the cytosol. 5-Amino-2-oxopentanoate:2-oxoglutarate aminotransferase (EC 2.6.1.9), encoded by hisC.
- L-Glutamate + Formamide → H2O + N-Formimino-L-glutamate in the cytosol. N-Formimino-L-glutamate formiminohydrolase (EC 3.5.3.8), encoded by hutG.
- ATP + PRPP → PPi + H+ + Phosphoribosyl-ATP in the cytosol. 1-(5-phospho-D-ribosyl)-ATP:diphosphate phospho-alpha-D-ribosyl-transferase (EC 2.4.2.17), encoded by hisG.
- H2O + Phosphoribosyl-ATP → PPi + 2 H+ + Phosphoribosyl-AMP in the cytosol. Phosphoribosyl-ATP pyrophosphohydrolase (EC 3.6.1.31), encoded by hisIE.
- H2O + Phosphoribosyl-AMP ⇌ phosphoribosylformiminoaicar-phosphate in the cytosol. 1-(5-phospho-D-ribosyl)-AMP 1,6-hydrolase (EC 3.5.4.19), encoded by hisIE.
- H+ + phosphoribosylformiminoaicar-phosphate ⇌ phosphoribulosylformimino-AICAR-phosphate in the cytosol. N-(5'-Phospho-D-ribosylformimino)-5-amino-1- (5''-phospho-D-ribosyl)-4-imidazolecarboxamide ketol-isomerase (EC 5.3.1.16), encoded by hisA.
- L-Glutamine + phosphoribulosylformimino-AICAR-phosphate → L-Glutamate + 2 H+ + D-erythro-imidazol-glycerol-phosphate + AICAR in the cytosol. Imidazole-glycerol-3-phosphate synthase (EC 2.4.2.-, 4.1.3.-, 4.3.2.10), encoded by hisH and hisF.
- D-erythro-imidazol-glycerol-phosphate → H2O + imidazole acetol-phosphate in the cytosol. D-erythro-1-(Imidazol-4-yl)glycerol 3-phosphate hydro-lyase (EC 4.2.1.19), encoded by hisB.
- H2O + L-histidinol-phosphate → Phosphate + L-Histidinol in the cytosol. L-Histidinol-phosphate phosphohydrolase (EC 3.1.3.15), encoded by hisB.
- NAD + L-Histidinol ⇌ NADH + H+ + L-Histidinal in the cytosol. L-Histidinol:NAD+ oxidoreductase (EC 1.1.1.23), encoded by hisD.
- H2O + NAD + L-Histidinal → NADH + 2 H+ + L-Histidine in the cytosol. L-Histidinal:NAD+ oxidoreductase (EC 1.1.1.23), encoded by hisD.
- L-Histidine → NH3 + Urocanate in the cytosol. L-histidine ammonia-lyase (urocanate-forming) (EC 4.3.1.3), encoded by hutH.
- H+ + 4-Imidazolone-5-propanoate ⇌ H2O + Urocanate in the cytosol. 4,5-Dihydro-4-oxo-5-imidazolepropanoate hydro-lyase (EC 4.2.1.49), encoded by hutU.
- H2O + H+ + 4-Imidazolone-5-propanoate → N-Formimino-L-glutamate in the cytosol. 4-imidazolone-5-propanoate amidohydrolase (EC 3.5.2.7), encoded by hutI.
- H2O + NAD + Imidazole acetaldehyde → NADH + 2 H+ + 4-Imidazoleacetate in the cytosol. Imidazole acetaldehyde:NAD+ oxidoreductase (EC 1.2.1.3), encoded by M666_RS14905.

Subsystem: Histidine metabolism